Cardiolipin Biosynthesis CL(15:0/16:1(9Z)/18:3(9Z,12Z,15Z)/20:0) (SMP0097911, PW098934)

Organism: Drosophila melanogaster
Category: Metabolite Pathway / Metabolic

Summary:
Cardiolipin (CL) is an important component of the inner mitochondrial membrane where it constitutes about 20% of the total lipid composition. It is essential for the optimal function of numerous enzymes that are involved in mitochondrial energy metabolism (Wikipedia). Cardiolipin biosynthesis occurs mainly in the mitochondria, but there also exists an alternative synthesis route for CDP-diacylglycerol that takes place in the endoplasmic reticulum. This second route may supplement this pathway. All membrane-localized enzymes are coloured dark green in the image. First, dihydroxyacetone phosphate (or glycerone phosphate) from glycolysis is used by the cytosolic enzyme glycerol-3-phosphate dehydrogenase [NAD(+)] to synthesize sn-glycerol 3-phosphate. Second, the mitochondrial outer membrane enzyme glycerol-3-phosphate acyltransferase esterifies an acyl-group to the sn-1 position of sn-glycerol 3-phosphate to form 1-acyl-sn-glycerol 3-phosphate (lysophosphatidic acid or LPA). Third, the enzyme 1-acyl-sn-glycerol-3-phosphate acyltransferase converts LPA into phosphatidic acid (PA or 1,2-diacyl-sn-glycerol 3-phosphate) by esterifying an acyl-group to the sn-2 position of the glycerol backbone. PA is then transferred to the inner mitochondrial membrane to continue cardiolipin synthesis. Fourth, magnesium-dependent phosphatidate cytidylyltransferase catalyzes the conversion of PA into CDP-diacylglycerol. Fifth, CDP-diacylglycerol--glycerol-3-phosphate 3-phosphatidyltransferase synthesizes phosphatidylglycerophosphate (PGP). Sixth, phosphatidylglycerophosphatase and protein-tyrosine phosphatase dephosphorylates PGP to form phosphatidylglycerol (PG). Last, cardiolipin synthase catalyzes the synthesis of cardiolipin by transferring a phosphatidyl group from a second CDP-diacylglycerol to PG. It requires a divalent metal cation cofactor.

Proteins:
Phosphatidate cytidylyltransferase (CdsA-RA, B6IDT4); BcDNA.GH07066 (mino, Q9Y137); 1-acyl-sn-glycerol-3-phosphate acyltransferase (Agpat1, Q9VYJ4); Glycerol-3-phosphate dehydrogenase [NAD(+)], cytoplasmic (Gpdh, Q9VML0); CDP-diacylglycerol--glycerol-3-phosphate 3-phosphatidyltransferase (PL D, Q9VE36); Phosphatidylglycerophosphatase and protein-tyrosine phosphatase 1 (PTPMT1, Q9VCI6); Probable cardiolipin synthase (CMP-forming) (CLS, Q9VBN4)

Metabolites:
CDP-DG(15:0/16:1(9Z)); CDP-DG(18:3(9Z,12Z,15Z)/20:0); CL(15:0/16:1(9Z)/18:3(9Z,12Z,15Z)/20:0); Coenzyme A; Cytidine monophosphate; Cytidine triphosphate; Dihydroxyacetone phosphate; Glycerol 3-phosphate; Hydrogen Ion; LPA(15:0/0:0); NAD; NADH; PA(15:0/16:1(9Z)); PG(15:0/16:1(9Z)); PGP(15:0/16:1(9Z)); Palmitoleyl-CoA; Pentadecanoyl-CoA; Phosphate; Pyrophosphate; Water

Reactions and transport:
1. NADH + Dihydroxyacetone phosphate + Hydrogen Ion => NAD + Glycerol 3-phosphate; catalyst: Glycerol-3-phosphate dehydrogenase [NAD(+)], cytoplasmic (Gpdh)
2. Pentadecanoyl-CoA + Glycerol 3-phosphate => Coenzyme A + LPA(15:0/0:0); catalyst: BcDNA.GH07066 (mino)
3. LPA(15:0/0:0) + Palmitoleyl-CoA => Coenzyme A + PA(15:0/16:1(9Z)); catalyst: 1-acyl-sn-glycerol-3-phosphate acyltransferase (Agpat1)
4. Transport: PA(15:0/16:1(9Z)) [Mitochondrial Outer Membrane] => PA(15:0/16:1(9Z)) [Mitochondrial Inner Membrane]
5. Cytidine triphosphate + PA(15:0/16:1(9Z)) => CDP-DG(15:0/16:1(9Z)) + Pyrophosphate; catalyst: Phosphatidate cytidylyltransferase (CdsA-RA); EC 2.7.7.41
6. CDP-DG(15:0/16:1(9Z)) + Glycerol 3-phosphate => Cytidine monophosphate + PGP(15:0/16:1(9Z)); catalyst: CDP-diacylglycerol--glycerol-3-phosphate 3-phosphatidyltransferase (PL D); EC 2.7.8.5
7. Water + PGP(15:0/16:1(9Z)) => PG(15:0/16:1(9Z)) + Phosphate; catalyst: Phosphatidylglycerophosphatase and protein-tyrosine phosphatase 1 (PTPMT1)
8. CDP-DG(18:3(9Z,12Z,15Z)/20:0) + PG(15:0/16:1(9Z)) => Cytidine monophosphate + CL(15:0/16:1(9Z)/18:3(9Z,12Z,15Z)/20:0); catalyst: Probable cardiolipin synthase (CMP-forming) (CLS)

Linked pathways:
Glycolysis via Dihydroxyacetone phosphate

References:
PMID 21676256, PMID 22409430, PMID 21985965, PMID 10731132, PMID 12537568, PMID 12537572